Methionine and cysteine metabolism in Salmonella enterica subsp enterica serovar Typhimurium str STm3
Subsystem of AGORA2 Salmonella enterica subsp enterica serovar Typhimurium str STm3, a genome-scale metabolic model of Salmonella enterica subsp enterica serovar Typhimurium str STm3, version 2.01. It holds 29 reactions and 38 genes.

reaction | equation | compartment | EC | gene rule | PMID
Methyltransferase | 5 Methyltetrahydropteroyltri L glutamate + S-Adenosyl-L-homocysteine + proton <-> S-Adenosyl-L-methionine + Tetrahydropteroyltri L glutamate | cytosol | 2.1.1.- | WP_000154192.1 or B573_RS31530 | -
S-adenosyl-L-methionine:S-adenosyl-L-methionine 3-amino-3-carboxypropyltransferase | 3 S-Adenosyl-L-methionine <-> 3 5-Methylthioadenosine + 4 proton + Nicotianamine | cytosol | - | WP_001682220.1 or B573_RS45265 | -
Adenosylhomocysteinase | S-Adenosyl-L-homocysteine + Water <-> Adenosine + L-homocysteine | cytosol | 3.3.1.1 | WP_001007166.1 | -
Cystathionine Beta-Synthase | L-homocysteine + L-serine -> L-cystathionine + Water | cytosol | 4.2.1.22 | 1218145.3.2457_5.peg or 1218145.3.2468_7.peg | -
cystathionine b-lyase | L-cystathionine + Water -> L-homocysteine + Ammonium + Pyruvate | cytosol | 4.4.1.8 | 1218145.3.3119_18.peg | -
Methionine Synthase | 5-Methyltetrahydrofolate + L-homocysteine -> proton + L-methionine + 5,6,7,8-Tetrahydrofolate | cytosol | 2.1.1.13 | 1218145.3.4172.peg | -
Methionine Adenosyltransferase | ATP + Water + L-methionine -> S-Adenosyl-L-methionine + hydrogenphosphate + Diphosphate | cytosol | 2.5.1.6 | B573_RS34750 | -
methionine g lyase | Water + L-methionine -> 2-Oxobutanoate + Methanethiol + Ammonium | cytosol | 4.4.1.11 | B573_RS37165 | -
O-succinylhomoserine lyase (elimination), reversible | Water + O-Succinyl-L-homoserine <-> 2-Oxobutanoate + proton + Ammonium + Succinate | cytosol | 4.2.99.9 | B573_RS33570 or WP_000197217.1 or B573_RS41875 | -
O-succinylhomoserine lyase reversible | L-cysteine + O-Succinyl-L-homoserine <-> L-cystathionine + proton + Succinate | cytosol | 4.2.99.9 | B573_RS41875 or B573_RS33570 or WP_000197217.1 | -
L-methionine methanethiol-lyase | L-methionine <-> 2-Aminobut-2-enoate + Methanethiol | cytosol | - | B573_RS37165 | -
L-methionine-S-oxide reductase, reversible | L-Methionine Sulfoxide + Reduced thioredoxin <-> Water + L-methionine + Oxidized thioredoxin | cytosol | 1.8.4.13, 1.8.4.14 | B573_RS49685 | -
cysteine synthase (Thiosulfate) | O-Acetyl-L-serine + Reduced thioredoxin + thiosulfate(2-) <-> Acetate + L-cysteine + proton + Sulfite + Oxidized thioredoxin | cytosol | 2.5.1.47 | B573_RS45265 or WP_001682220.1 | -
Cysteine Desulfhydrase | L-cysteine + Water -> Hydrogen sulfide + Ammonium + Pyruvate | cytosol | 4.4.1.1 | B573_RS34395 or WP_001738522.1 | -
cysteine synthase | O-Acetyl-L-serine + Hydrogen sulfide -> Acetate + L-cysteine + proton | cytosol | 2.5.1.47 | 1218145.3.2457_5.peg or 1218145.3.2468_7.peg | -
Cysteine Transaminase | 2-Oxoglutarate + L-cysteine <-> L-glutamate + 3-mercaptopyruvate | cytosol | 2.6.1.1, 2.6.1.3 | WP_000612078.1 | -
2-keto-4-methylthiobutyrate transamination | 2-keto-4-methylthiobutyrate + L-glutamate -> 2-Oxoglutarate + L-methionine | cytosol | 2.6.1.5, 2.6.1.57 | B573_RS30410 | -
3-Mercaptopyruvate:Cyanide Sulfurtransferase | 3-mercaptopyruvate + Sulfite -> Pyruvate + thiosulfate(2-) | cytosol | 2.8.1.2 | B573_RS28220 or WP_000090729.1 | -
3-sulfolactate bisulfite-lyase | 3-Sulfolactate <-> proton + Pyruvate + Sulfite | cytosol | - | B573_RS43995 or WP_001237787.1 | -
3-Mercaptolactate:NAD+ Oxidoreductase | 3-Mercaptolactate + Nicotinamide adenine dinucleotide <-> proton + 3-mercaptopyruvate + Nicotinamide adenine dinucleotide - reduced | cytosol | 1.1.1.27 | B573_RS41550 | -
3-Mercaptopyruvate Sulfurtransferase | hydrogen cyanide + 3-mercaptopyruvate -> proton + Pyruvate + thiocyanate | cytosol | 2.8.1.2 | WP_000090729.1 or B573_RS28220 | -
O-Acetyl-L-homoserine succinate-lyase (adding cysteine) | O-Acetyl-L-homoserine + L-cysteine -> Acetate + L-cystathionine + proton | cytosol | 2.5.1.48 | 1218145.3.4093.peg | -
5 methyltetrahydropteroyltriglutamate homocysteine S methyltransferase | 5 Methyltetrahydropteroyltri L glutamate + L-homocysteine -> L-methionine + Tetrahydropteroyltri L glutamate | cytosol | 2.1.1.14 | 1218145.3.3949_18.peg | -
S-adenosylhomocysteine nucleosidase reversible | S-Adenosyl-L-homocysteine + Water <-> Adenine + S-Ribosyl-L-homocysteine | cytosol | 3.2.2.9 | B573_RS32255 and B573_RS32255 | -
S-ribosylhomocysteine cleavage enzyme | S-Ribosyl-L-homocysteine -> 4,5-dihydroxy-2,3-pentanedione + L-homocysteine | cytosol | 4.4.1.21 | B573_RS46840 or WP_001130194.1 | -
homoserine O-succinyltransferase | L-homoserine + Succinyl-CoA -> Coenzyme A + O-Succinyl-L-homoserine | cytosol | 2.3.1.46 | 1218145.3.4164.peg | -
RE3009C | Phosphoadenosine phosphosulfate + Reduced thioredoxin -> 2 proton + adenosine 3,5-bismonophosphate(4-) + Sulfite + Oxidized thioredoxin | cytosol | - | (unknown gene and B573_RS46200) or WP_000534681.1 | -
Serine acetyltransferase (EC 2.3.1.30) | Acetyl-CoA + L-serine -> O-Acetyl-L-serine + Coenzyme A | cytosol | 2.3.1.30 | 1218145.3.3683_1.peg | -
L-Serine Ammonia-Lyase Ec:4.3.1.17 | L-serine -> Ammonium + Pyruvate | cytosol | 4.3.1.17 | WP_000622080.1 or ((B573_RS39550 or B573_RS46075 or B573_RS34000 or B573_RS37760) and (B573_RS39550 or B573_RS34000 or B573_RS46075 or B573_RS37760)) | -

Genes: WP_000154192.1, B573_RS31530, WP_001007166.1, B573_RS32255, WP_001682220.1, B573_RS45265, B573_RS34395, WP_001738522.1, 1218145.3.2457_5.peg, 1218145.3.2468_7.peg, WP_000612078.1, 1218145.3.3119_18.peg, B573_RS28220, WP_000090729.1, 1218145.3.4164.peg, B573_RS41550, B573_RS34750, 1218145.3.4093.peg, B573_RS37165, 1218145.3.4172.peg, B573_RS49685, 1218145.3.3949_18.peg, B573_RS46200, WP_000534681.1, B573_RS46840, WP_001130194.1, 1218145.3.3683_1.peg, B573_RS41875, B573_RS33570, WP_000197217.1, B573_RS43995, WP_001237787.1, B573_RS30410, WP_000622080.1, B573_RS39550, B573_RS46075, B573_RS34000, B573_RS37760